filtered-Reactions.tbl (DriesClose/Validation-PaRMMoSaHN): glucosinolate biosynthesis from phenylalanine
Organism: an organism or community that the file does not name
7 reactions and 3 genes.

- H2O + L-Cysteine → H+ + Pyruvate + NH3 + H2S in the cytosol. L-Cysteine hydrogen-sulfide-lyase (deaminating; pyruvate-forming) (EC 4.4.1.1, 4.2.1.15), encoded by KDHFCO_00490 or KDHFCO_09215 or KDHFCO_11355. KEGG R00782; MetaNetX MNXR96994.
- H2O + L-Cystine ⇌ Pyruvate + NH3 + Thiocysteine in the cytosol. L-Cystine L-Cysteine-lyase (deaminating) (EC 4.4.1.1, 4.2.1.15), encoded by KDHFCO_00490 or KDHFCO_09215 or KDHFCO_11355. KEGG R02408; MetaNetX MNXR96943.
- H2O + Cystathionine → Pyruvate + NH3 + Homocysteine in the cytosol. Cystathionine L-homocysteine-lyase (deaminating) (EC 4.4.1.13, 4.4.1.6, 4.4.1.8), encoded by KDHFCO_00490 or KDHFCO_09215.
- H2O + Selenocystathionine → Pyruvate + NH3 + Selenohomocysteine in the cytosol. Selenocystathionine L-homocysteine-lyase (deaminating) (EC 4.4.1.13, 4.4.1.6, 4.4.1.8), encoded by KDHFCO_00490 or KDHFCO_09215. KEGG R04941; MetaNetX MNXR104316.
- H2O + H+ + S-Alkyl-L-cysteine → Pyruvate + NH3 + Alkyl thiol in the cytosol. S-Alkyl-L-cysteine alkylthiol-lyase (deaminating) (EC 4.4.1.13, 4.4.1.6, 4.4.1.8), encoded by KDHFCO_00490 or KDHFCO_09215. KEGG R02953; MetaNetX MNXR107849.
- H2O + H+ + S-Aryl-L-cysteine → Pyruvate + NH3 + RSH in the cytosol. RS-CH2-CH(NH3+)COO- thiol-lyase (deaminating) (EC 4.4.1.13, 4.4.1.6, 4.4.1.8), encoded by KDHFCO_00490 or KDHFCO_09215. KEGG R03528; MetaNetX MNXR108231.
- H2O + (2R)-2-azaniumyl-4-{[(2R)-2-azaniumyl-2-carboxylatoethyl]sulfanyl}butanoate → Pyruvate + NH3 + Homocysteine in the cytosol. L-cystathionine L-homocysteine-lyase (deaminating; pyruvate-forming) (EC 4.4.1.13, 4.4.1.6, 4.4.1.8), encoded by KDHFCO_00490 or KDHFCO_09215.

Genes: KDHFCO_00490, KDHFCO_09215, KDHFCO_11355